Purine metabolism in Streptomyces albus J1074
Subsystem of SalbSEED (Salb-GEM), a genome-scale metabolic model of Streptomyces albus J1074. It holds 61 reactions and 75 genes.
The model file names no subsystems; reactions are grouped by the subsystem or pathway that their identifiers have in BiGG, VMH, KEGG or MetaCyc, so a group may be only a fragment of its pathway.

1. guanosine 3 5 bisdiphosphate 3 diphosphohydrolase c, EC 3.1.7.2
   H2O + Guanosine 3',5'-bis(diphosphate) → PPi + GDP  (cytosol_0)
   Genes: XNR_5340 or XNR_1071

2. ATP:AMP phosphotransferase, EC 2.7.4.3
   ATP + AMP + H+ ⇌ 2 ADP  (cytosol_0)
   Genes: XNR_3750

3. 2'-Deoxyguanosine 5'-monophosphate phosphohydrolase, EC 3.1.3.5
   H2O + dGMP → Phosphate + Deoxyguanosine  (cytosol_0)
   Genes: XNR_3310

4. Deoxyguanosine:orthophosphate ribosyltransferase, EC 2.4.2.1, 2.4.2.4
   Phosphate + Deoxyguanosine ⇌ Guanine + deoxyribose-1-phosphate  (cytosol_0)
   Genes: XNR_4012

5. guanosine phosphate alpha D ribosyltransferase c, EC 2.4.2.1, 2.4.2.15
   Phosphate + Guanosine ⇌ Guanine + Ribose 1-phosphate  (cytosol_0)
   Genes: XNR_4012

6. GMP diphosphate 5 phospho alpha D ribosyltransferase c, EC 2.4.2.22, 2.4.2.7, 2.4.2.8
   PRPP + Guanine → PPi + H+ + GMP  (cytosol_0)
   Genes: XNR_3429 or XNR_3129

7. Guanosine 5'-monophosphate phosphohydrolase, EC 3.1.3.5
   H2O + GMP → Phosphate + Guanosine  (cytosol_0)
   Genes: XNR_3310

8. ATP GMP phosphotransferase c, EC 2.7.4.8
   ATP + H+ + GMP ⇌ ADP + GDP  (cytosol_0)
   Genes: XNR_5372 or XNR_5372

9. Guanine aminohydrolase, EC 3.5.4.3
   H2O + H+ + Guanine → NH3 + XAN  (cytosol_0)
   Genes: (XNR_5744 or XNR_0632) or (XNR_3991 or XNR_4393 or XNR_3702)

10. hypoxanthine NAD plus oxidoreductase c, EC 1.17.1.4
   H2O + NAD + HYXN ⇌ NADH + H+ + XAN  (cytosol_0)
   Genes: XNR_0570 or (XNR_1834 or XNR_0656 or XNR_5745 or XNR_0366) or (XNR_0658 or XNR_1836) or (XNR_0365 or XNR_0657 or XNR_1835)

11. xanthine:NAD+ oxidoreductase, EC 1.1.1.204, 1.17.1.4
   H2O + NAD + XAN → NADH + H+ + Urate  (cytosol_0)
   Genes: XNR_0570 or ((XNR_1835 or XNR_0657 or XNR_0365) and (XNR_1836 or XNR_0658) and (XNR_0366 or XNR_5745 or XNR_0656 or XNR_1834))

12. urate 3 ribonucleoside phosphate D ribosyltransferase c, EC 2.4.2.16
   Phosphate + Urate-3-ribonucleoside ⇌ Urate + Ribose 1-phosphate  (cytosol_0)
   Genes: XNR_3979

13. inosine phosphate alpha D ribosyltransferase c, EC 2.4.2.1, 2.4.2.15
   Phosphate + Inosine ⇌ HYXN + Ribose 1-phosphate  (cytosol_0)
   Genes: XNR_4012

14. IMP diphosphate phospho D ribosyltransferase c, EC 2.4.2.8
   PRPP + HYXN → PPi + H+ + IMP  (cytosol_0)
   Genes: XNR_3429

15. IMP:L-aspartate ligase (GDP-forming), EC 6.3.4.4
   GTP + L-Aspartate + IMP → Phosphate + GDP + 2 H+ + Adenylosuccinate  (cytosol_0)
   Genes: XNR_3210

16. N6 1 2 dicarboxyethylAMP AMP lyase fumarate forming c, EC 4.3.2.2
   Adenylosuccinate ⇌ AMP + Fumarate  (cytosol_0)
   Genes: XNR_5550 or XNR_5550

17. 1 5 Phosphoribosyl 5 amino 4 N succinocarboxamide imidazole AMP lyase c, EC 4.3.2.2
   SAICAR ⇌ H+ + Fumarate + AICAR  (cytosol_0)
   Genes: XNR_5550 or XNR_5550

18. 10 Formyltetrahydrofolate 5 phosphoribosyl 5 amino 4 imidazolecarboxamide formyltransferase c, EC 2.1.2.3
   10-Formyltetrahydrofolate + AICAR ⇌ Tetrahydrofolate + FAICAR  (cytosol_0)
   Genes: XNR_3870 and XNR_3870

19. 10 Formyltetrahydrofolate 5 phosphoribosylglycinamide formyltransferase c, EC 2.1.2.2
   10-Formyltetrahydrofolate + GAR ⇌ H+ + Tetrahydrofolate + N-Formyl-GAR  (cytosol_0)
   Genes: XNR_3869 or XNR_3869

20. 5 Phosphoribosylformylglycinamide L glutamine amido ligase ADP forming c, EC 6.3.5.3
   H2O + ATP + L-Glutamine + N-Formyl-GAR → ADP + Phosphate + L-Glutamate + H+ + 5'-Phosphoribosylformylglycinamidine  (cytosol_0)
   Genes: XNR_2844 and XNR_2845 and XNR_2846

21. 2 Formamido N1 5 phosphoribosylacetamidine cyclo ligase ADP forming c, EC 6.3.3.1
   ATP + 5'-Phosphoribosylformylglycinamidine ⇌ ADP + Phosphate + H+ + AIR  (cytosol_0)
   Genes: XNR_2841 or XNR_2841

22. IMP 1,2-hydrolase (decyclizing), EC 2.1.2.3, 3.5.4.10
   H2O + IMP ⇌ FAICAR  (cytosol_0)
   Genes: XNR_3870 and XNR_3870

23. Inosine 5'-monophosphate phosphohydrolase, EC 3.1.3.5, 3.1.3.99
   H2O + IMP → Phosphate + Inosine  (cytosol_0)
   Genes: XNR_3310

24. IMP:NAD+ oxidoreductase, EC 1.1.1.205
   H2O + NAD + IMP ⇌ NADH + H+ + XMP  (cytosol_0)
   Genes: XNR_5393 or XNR_3806

25. Xanthosine 5'-phosphate phosphohydrolase, EC 3.1.3.5
   H2O + XMP → Phosphate + Xanthosine  (cytosol_0)
   Genes: XNR_3310

26. Xanthosine:orthophosphate ribosyltransferase, EC 2.4.2.-, 2.4.2.1
   Phosphate + Xanthosine ⇌ XAN + Ribose 1-phosphate  (cytosol_0)
   Genes: XNR_4012

27. XMP:pyrophosphate phosphoribosyltransferase, EC 2.4.2.22, 2.4.2.8
   PRPP + XAN → PPi + H+ + XMP  (cytosol_0)
   Genes: XNR_3429 or XNR_3129

28. Adenosine phosphate alpha D ribosyltransferase c, EC 2.4.2.1
   Phosphate + Adenosine ⇌ Adenine + Ribose 1-phosphate  (cytosol_0)
   Genes: XNR_4012

29. Adenosine ribohydrolase, EC 3.2.2.1, 3.2.2.7, 3.2.2.8
   H2O + Adenosine ⇌ D-Ribose + Adenine  (cytosol_0)
   Genes: XNR_1605 or XNR_1908

30. AMP diphosphate phospho D ribosyltransferase c, EC 2.4.2.7, 2.4.2.8
   PRPP + Adenine → PPi + AMP + H+  (cytosol_0)
   Genes: XNR_5339

31. Deoxyadenosine:orthophosphate ribosyltransferase, EC 2.4.2.1
   Phosphate + Deoxyadenosine ⇌ Adenine + deoxyribose-1-phosphate  (cytosol_0)
   Genes: XNR_4012

32. Deoxyinosine:orthophosphate ribosyltransferase, EC 2.4.2.1, 2.4.2.4
   Phosphate + Deoxyinosine ⇌ HYXN + deoxyribose-1-phosphate  (cytosol_0)
   Genes: XNR_4012

33. Allantoate amidinohydrolase, EC 3.5.3.4
   H2O + Allantoate ⇌ Urea + Ureidoglycolate  (cytosol_0)
   Genes: XNR_4302

34. Urea amidohydrolase, EC 3.5.1.5
   H2O + 2 H+ + Urea → CO2 + 2 NH3  (cytosol_0)
   Genes: ((XNR_1303 or XNR_5569 or XNR_4458) and (XNR_1303 or XNR_5568 or XNR_4459) and (XNR_4457 or XNR_5570 or XNR_1302)) or ((XNR_5572 or XNR_4455) and (XNR_5571 or XNR_4456) and (XNR_5573 or XNR_4454) and unknown gene) or XNR_0488

35. Ureidoglycine aminohydrolase, EC 3.5.3.-, 3.5.3.26
   H2O + Ureidoglycine ⇌ NH3 + Ureidoglycolate  (cytosol_0)
   Genes: XNR_1301

36. 5 phosphoribosylamine diphosphate phospho alpha D ribosyltransferase glutamate amidating c, EC 2.4.2.14
   H2O + L-Glutamine + PRPP → PPi + L-Glutamate + H+ + 5-Phosphoribosylamine  (cytosol_0)
   Genes: XNR_2842 or XNR_4733

37. 5-Phospho-D-ribosylamine:glycine ligase (ADP-forming), EC 6.3.4.13
   ATP + Glycine + 5-Phosphoribosylamine → ADP + Phosphate + H+ + GAR  (cytosol_0)
   Genes: XNR_2857

38. ATP GDP phosphotransferase c, EC 2.7.4.6
   ATP + GDP ⇌ ADP + GTP  (cytosol_0)
   Genes: XNR_4333

39. Adenosine 5'-monophosphate phosphohydrolase, EC 3.1.3.5
   H2O + AMP → Phosphate + Adenosine  (cytosol_0)
   Genes: XNR_3310

40. ATP:adenosine 5'-phosphotransferase, EC 2.7.1.20, 2.7.1.74
   ATP + Adenosine ⇌ ADP + AMP + H+  (cytosol_0)
   Genes: XNR_4722 or XNR_4886

41. Adenosine aminohydrolase, EC 3.5.4.4
   H2O + H+ + Adenosine → NH3 + Inosine  (cytosol_0)
   Genes: XNR_3991 or XNR_3702 or XNR_4393

42. ATP:(d)GMP phosphotransferase, EC 2.7.4.12, 2.7.4.8
   ATP + H+ + dGMP ⇌ ADP + dGDP  (cytosol_0)
   Genes: XNR_5372 or XNR_5372

43. ATP dGDP phosphotransferase c, EC 2.7.4.6
   ATP + dGDP ⇌ ADP + dGTP  (cytosol_0)
   Genes: XNR_4333

44. 1 5 Phosphoribosyl 5 amino 4 carboxyimidazole L aspartate ligase ADP forming c, EC 6.3.2.6
   ATP + L-Aspartate + 5'-Phosphoribosyl-4-carboxy-5-aminoimidazole → ADP + Phosphate + H+ + SAICAR  (cytosol_0)
   Genes: XNR_2854 or XNR_2841

45. ATP IDP phosphotransferase c, EC 2.7.4.6
   ATP + IDP ⇌ ADP + ITP  (cytosol_0)
   Genes: XNR_4333

46. ADPribose ribophosphohydrolase, EC 3.6.1.-, 3.6.1.13, 3.6.1.21
   H2O + ADPribose → AMP + 2 H+ + ribose-5-phosphate  (cytosol_0)
   Genes: XNR_5049

47. 2 Deoxyadenosine 5 diphosphate oxidized thioredoxin 2 oxidoreductase c, EC 1.17.4.1
   ADP + trdrd → H2O + dADP + trdox  (cytosol_0)
   Genes: XNR_1578 or XNR_1577

48. ATP dAMP phosphotransferase c, EC 2.7.4.11, 2.7.4.3
   ATP + H+ + dAMP ⇌ ADP + dADP  (cytosol_0)
   Genes: XNR_3750

49. ATP dADP phosphotransferase c, EC 2.7.4.6
   ATP + dADP ⇌ ADP + dATP  (cytosol_0)
   Genes: XNR_4333

50. ATP:sulfate adenylyltransferase, EC 2.7.7.4
   ATP + Sulfate ⇌ PPi + APS  (cytosol_0)
   Genes: XNR_0714 or (XNR_0715 or XNR_0716) or XNR_3961

51. ATP:adenylylsulfate 3'-phosphotransferase, EC 2.7.1.25
   ATP + APS ⇌ ADP + 3-phosphoadenylylsulfate + H+  (cytosol_0)
   Genes: XNR_0713

52. ATP GTP 3 diphosphotransferase c, EC 2.7.6.5
   ATP + GTP ⇌ AMP + 2 H+ + Guanosine 5'-triphosphate,3'-diphosphate  (cytosol_0)
   Genes: XNR_1071 or XNR_5340

53. ATP diphosphate lyase cyclizing 3 5 cyclic AMP forming c, EC 4.6.1.1
   ATP → PPi + H+ + cAMP  (cytosol_0)
   Genes: (XNR_5907 or XNR_5870 or XNR_2598 or XNR_3042) or (XNR_2598 or XNR_5870 or XNR_5907 or XNR_3042)

54. 2',3'-Cyclic AMP 3'-nucleotidohydrolase, EC 3.1.4.16
   H2O + 2',3'-Cyclic AMP → H+ + 3'-AMP  (cytosol_0)
   Genes: XNR_4866

55. 2',3'-Cyclic GMP 3'-nucleotidohydrolase, EC 3.1.4.16
   H2O + 2',3'-Cyclic GMP → H+ + Gp  (cytosol_0)
   Genes: XNR_4866

56. 2'-Deoxyadenosine 5'-monophosphate phosphohydrolase, EC 3.1.3.5
   H2O + dAMP → Phosphate + Deoxyadenosine  (cytosol_0)
   Genes: XNR_3310

57. Deoxyadenosine aminohydrolase, EC 3.5.4.4
   H2O + H+ + Deoxyadenosine → NH3 + Deoxyinosine  (cytosol_0)
   Genes: XNR_3991 or XNR_4393 or XNR_3702

58. 2 Deoxyguanosine 5 diphosphate oxidized thioredoxin 2 oxidoreductase c, EC 1.17.4.1
   GDP + trdrd → H2O + dGDP + trdox  (cytosol_0)
   Genes: XNR_1578 or XNR_1577

59. 5-Hydroxyisourate amidohydrolase, EC 3.5.2.17
   H2O + 5-Hydroxyisourate → H+ + 5-Hydroxy-2-oxo-4-ureido-2,5-dihydro-1H-imidazole-5-carboxylate  (cytosol_0)
   Genes: XNR_5365

60. rxn04457
   5-Hydroxy-2-oxo-4-ureido-2,5-dihydro-1H-imidazole-5-carboxylate → CO2 + (R)-Allantoin  (cytosol_0)
   Genes: unknown gene

61. rxn03323, EC 3.5.3.-
   H2O + 2 H+ + 5-Ureido-4-imidazole carboxylate ⇌ CO2 + NH3 + 5-Amino-4-imidazole carboxylate  (cytosol_0)
   Genes: XNR_1301

Genes: XNR_3429, XNR_4012, XNR_5550, XNR_0570, XNR_1834, XNR_0656, XNR_5745, XNR_0366, XNR_0658, XNR_1836, XNR_0365, XNR_0657, XNR_1835, XNR_0713, XNR_5340, XNR_1071, XNR_3750, XNR_3310, XNR_4302, XNR_1605, XNR_1908, XNR_5339, XNR_2842, XNR_4733, XNR_4333, XNR_3210, XNR_5372, XNR_3129, XNR_2854, XNR_2841, XNR_3870, XNR_5049, XNR_1301, XNR_2857, XNR_3979, XNR_1578, XNR_1577, XNR_0714, XNR_0715, XNR_0716, XNR_3961, XNR_5907, XNR_5870, XNR_2598, XNR_3042, XNR_1303, XNR_5569, XNR_4458, XNR_5568, XNR_4459, XNR_4457, XNR_5570, XNR_1302, XNR_5572, XNR_4455, XNR_5571, XNR_4456, XNR_5573, XNR_4454, XNR_0488, XNR_4866, XNR_5393, XNR_3806, XNR_2844, XNR_2845, XNR_2846, XNR_4722, XNR_4886, XNR_5365, XNR_5744, XNR_0632, XNR_3991, XNR_4393, XNR_3702, XNR_3869